# Cardiolipin Biosynthesis CL(12:0/15:1(11Z)/18:1(9Z)/27:1(11Z)) (SMP0006221, PW007019)

Organism: Saccharomyces cerevisiae
Category: Metabolite Pathway / Metabolic

## Description
The biosynthesis of cardiolipin (CL) begins in the endoplasmic reticulum. Glycerone phosphate interacts with an NADPH resulting in the release of NADP and glycerol 3-phosphate. Glycerol 3-phosphate reacts with glycerol-3-phosphate O-acyltransferase resulting in the release of 1-acyl-sn-glycerol 3-phosphate (lysophosphatidic acid or LysoPA). The resulting compound reacts with an acyl-CoA via lysophosphatidate acyltransferase, resulting in the release of a phosphatidic acid (PA or 1,2-diacyl-sn-glycerol 3-phosphate). Phosphatidic acid is transported to the mitochondrial outer membrane. Once in, it gets transported into the mitochondrial inner membrane. The phosphatidic acid reacts with cytidine triphosphate through a phosphatidate cytidyltransferase resulting in the release of a CDP-diacylglycerol (CDP-DG). The resulting compound reacts with a glycerol 3-phosphate through a CDP-diacylglycerol-glycerol-3-phosphate 3-phosphatidyltransferase resulting in the release of cytidine monophosphate and phosphatidylglycerophosphate (PGP). PGP reacts with phosphatidylglycerophosphatase GEP4 resulting in the release of phosphatidylglycerol (PG). PG reacts with a CDP-DG through a cardiolipin synthase resulting in the release of CL and cytidine monophosphate. Cardiolipin remodelling begins with the removal of an acyl chain to form 1-monolysocardiolipin (1-MLCL) via the lipase Cld1p. This is followed by the enzyme Taz1p transferring an acyl chain from a phospholipid (e.g. phosphatidylcholine) to reform cardiolipin.

## Proteins
Glycerol-3-phosphate O-acyltransferase 2 (GPT2, P36148); Glycerol-3-phosphate O-acyltransferase 1 (SCT1, P32784); acyl-CoA:lyso-phospholipid acyltransferase (ALE1, Q08548); Probable 1-acyl-sn-glycerol-3-phosphate acyltransferase (SLC1, P33333); Lipase 4 (TGL4, P36165); Lysophosphatidic acid:oleoyl-CoA acyltransferase 1 (LOA1, Q06508); Lipase 5 (TGL5, Q12043); CDP-diacylglycerol--glycerol-3-phosphate 3-phosphatidyltransferase (PGS1, P25578); Phosphatidate cytidylyltransferase, mitochondrial (TAM41, P53230); Phosphatidylglycerophosphatase GEP4, mitochondrial (GEP4, P38812); Protein UPS1, mitochondrial (UPS1, Q05776); Mitochondrial distribution and morphology protein 34 (MDM34, P53083); Phosphatidate cytidylyltransferase (CDS1, P38221); Mitochondrial distribution and morphology protein 35 (MDM35, O60200); Maintenance of mitochondrial morphology protein 1 (MMM1, P41800); Mitochondrial distribution and morphology protein 10 (MDM10, P18409); Mitochondrial distribution and morphology protein 12 (MDM12, Q92328); Cardiolipin synthase (CMP-forming) (CRD1, Q07560); lipase Cldp1 (CENPK1137D_3078, N1P9W4); transacylase Taz1p (CENPK1137D_1833, N1NWI7)

## Metabolites
(2E)-Hexadecenoyl-CoA; 1-MLCL(0:0/16:0/16:0/16:0); 1-palmitoylglycerol 3-phosphate; 2-MLCL(16:0/16:0/16:0/0:0); CDP-DG(12:0/15:1(11Z)); CDP-DG(18:1(9Z)/27:1(11Z)); CL(12:0/15:1(11Z)/18:1(9Z)/27:1(11Z)); Coenzyme A; Cytidine monophosphate; Cytidine triphosphate; Glycerol 3-phosphate; Glycerone phosphate; Hydrogen Ion; NADP; NADPH; PA(12:0/15:1(11Z)); PG(16:0/16:0); PGP(16:0/16:0); Palmityl-CoA; Phosphate; Pyrophosphate; Water

## Reactions and transport
1. Hydrogen Ion + Glycerone phosphate + NADPH => NADP + Glycerol 3-phosphate
2. (2E)-Hexadecenoyl-CoA + Glycerol 3-phosphate => Coenzyme A + 1-palmitoylglycerol 3-phosphate; catalyst: Glycerol-3-phosphate O-acyltransferase (GPT2, SCT1)
3. Palmityl-CoA + 1-palmitoylglycerol 3-phosphate => Coenzyme A + PA(12:0/15:1(11Z)); catalyst: oleoyl-CoA: lysophosphatidate acyltransferase (LOA1, ALE1, TGL4, SLC1, TGL5)
4. Transport: PA(12:0/15:1(11Z)) [Mitochondrial Outer Membrane] => PA(12:0/15:1(11Z)) [Inner Membrane]; transporter: Ups1/Mdm35p heterodimer (UPS1, MDM35)
5. Transport: PA(12:0/15:1(11Z)) [Endoplasmic Reticulum] => PA(12:0/15:1(11Z)) [Mitochondrial Outer Membrane]; transporter: ERMES COMPLEX (MMM1, MDM12, MDM10, MDM34)
6. Cytidine triphosphate + Hydrogen Ion + PA(12:0/15:1(11Z)) => CDP-DG(12:0/15:1(11Z)) + Pyrophosphate; catalyst: Phosphatidate cytidylyltransferase (CDS1, TAM41); EC 2.7.7.41
7. CDP-DG(12:0/15:1(11Z)) + Glycerol 3-phosphate => Cytidine monophosphate + PGP(16:0/16:0) + Hydrogen Ion; catalyst: CDP-diacylglycerol--glycerol-3-phosphate 3-phosphatidyltransferase (PGS1); EC 2.7.8.5
8. Water + PGP(16:0/16:0) => PG(16:0/16:0) + Phosphate; catalyst: Phosphatidylglycerophosphatase GEP4, mitochondrial (GEP4); EC 3.1.3.27
9. PG(16:0/16:0) + CDP-DG(18:1(9Z)/27:1(11Z)) => Cytidine monophosphate + CL(12:0/15:1(11Z)/18:1(9Z)/27:1(11Z)) + Hydrogen Ion; catalyst: Cardiolipin synthase (CMP-forming) (CRD1); EC 2.7.8.41
10. CL(12:0/15:1(11Z)/18:1(9Z)/27:1(11Z)) => CL(12:0/15:1(11Z)/18:1(9Z)/27:1(11Z)) (the change is not specified)
11. CL(12:0/15:1(11Z)/18:1(9Z)/27:1(11Z)) => 1-MLCL(0:0/16:0/16:0/16:0); catalyst: lipase Cldp1 (CENPK1137D_3078)
12. 1-MLCL(0:0/16:0/16:0/16:0) => 2-MLCL(16:0/16:0/16:0/0:0)
13. 2-MLCL(16:0/16:0/16:0/0:0) => 2-MLCL(16:0/16:0/16:0/0:0) (the change is not specified)
14. 2-MLCL(16:0/16:0/16:0/0:0) => CL(12:0/15:1(11Z)/18:1(9Z)/27:1(11Z)); catalyst: transacylase Taz1p (CENPK1137D_1833)

## References
PMID 8196651, PMID 7961476, PMID 15210723, PMID 7476212, PMID 8789261, PMID 9169874, PMID 11544256, PMID 8196765, PMID 24374639, PMID 7608137, PMID 1332308, PMID 8972579, PMID 8203164